Transport, extracellular in an organism or community that the file does not name
Subsystem of panAcidaminococcus (opencobra/cobratoolbox), a genome-scale metabolic model of an organism or community that the file does not name. It holds 160 reactions and 92 genes.

reaction | equation | compartment | EC | gene rule | PMID
15DAPt: 1,5-Diaminopentane (cadaverine) export | 1,5-Diaminopentane [cytosol] -> 1,5-Diaminopentane [extracellular space] | several | - | - | -
2DMMQ8abc: 2-Demethylmenaquinone 8 uptake via ABC transporter | 2-Demethylmenaquinone 8 [extracellular space] + ATP [cytosol] + H2O [cytosol] -> 2-Demethylmenaquinone 8 [cytosol] + ADP [cytosol] + H+ [cytosol] + phosphate [cytosol] | several | - | - | -
2OBUTt2r: 2-Oxobutanoate transport via proton symport, reversible | 2-Oxobutanoate [extracellular space] + H+ [extracellular space] <-> 2-Oxobutanoate [cytosol] + H+ [cytosol] | several | - | - | -
3MOPt2r: 3-Methyl-2-oxopentanoate transport via proton symport reversible | 3-methyl-2-oxopentanoate [extracellular space] + H+ [extracellular space] <-> 3-methyl-2-oxopentanoate [cytosol] + H+ [cytosol] | several | - | - | -
4ABZt2: 4-aminobenzoic acid transport via proton symport | 4-Aminobenzoate [extracellular space] + H+ [extracellular space] -> 4-Aminobenzoate [cytosol] + H+ [cytosol] | several | - | - | -
ACALDt: Acetaldehyde Reversible Transport | Acetaldehyde [extracellular space] <-> Acetaldehyde [cytosol] | several | - | - | -
ACGApts: N-Acetyl-D-glucosamine transport via PEP:Pyr PTS | N-acetyl-D-glucosamine [extracellular space] + Phosphoenolpyruvate [cytosol] -> N-acetyl-D-glucosamine 6-phosphate(2-) [cytosol] + Pyruvate [cytosol] | several | - | unknown genes and g.2555.peg.1723 and g.2555.peg.1062 | -
ACt2r: Acetate Reversible Transport via Proton Symport | Acetate [extracellular space] + H+ [extracellular space] <-> Acetate [cytosol] + H+ [cytosol] | several | - | - | -
ADEt2r: adenine transport in via proton symport, reversible | Adenine [extracellular space] + H+ [extracellular space] <-> Adenine [cytosol] + H+ [cytosol] | several | - | - | -
ADOCBLabc: Adenosylcobalamin transport via ABC system | Adenosylcobalamin [extracellular space] + ATP [cytosol] + H2O [cytosol] -> Adenosylcobalamin [cytosol] + ADP [cytosol] + H+ [cytosol] + phosphate [cytosol] | several | - | unknown genes and g.2555.peg.336 | -
AKGt2r: 2-oxoglutarate reversible transport via symport | 2-Oxoglutarate [extracellular space] + H+ [extracellular space] <-> 2-Oxoglutarate [cytosol] + H+ [cytosol] | several | - | g.2555.peg.1976 | -
ALAASPabc: L-alanyl-L-aspartate transport via ABC system | L-alanyl-L-aspartate [extracellular space] + ATP [cytosol] + H2O [cytosol] -> ADP [cytosol] + L-alanyl-L-aspartate [cytosol] + H+ [cytosol] + phosphate [cytosol] | several | - | - | -
ALAHISabc: L-alanyl-L-histidine transport via ABC system | L-alanyl-L-histidine [extracellular space] + ATP [cytosol] + H2O [cytosol] -> ADP [cytosol] + L-alanyl-L-histidine [cytosol] + H+ [cytosol] + phosphate [cytosol] | several | - | - | -
ALAt4r: Alanine-Sodium symporter | L-alanine [extracellular space] + Sodium [extracellular space] <-> L-alanine [cytosol] + Sodium [cytosol] | several | - | g.2555.peg.1999 | -
ARBTpts: arbutin transport via PEP:Pyr PTS | Arbutin [extracellular space] + Phosphoenolpyruvate [cytosol] -> Arbutin 6-phosphate [cytosol] + Pyruvate [cytosol] | several | - | unknown genes and g.2555.peg.1062 and unknown gene and g.2555.peg.1723 | -
ARGt2: L arginine transport in via proton symport | L-arginine [extracellular space] + H+ [extracellular space] -> L-arginine [cytosol] + H+ [cytosol] | several | - | - | -
r1667: Y+Lat2 Utilized Transport | L-arginine [extracellular space] + Ornithine [cytosol] <-> L-arginine [cytosol] + Ornithine [extracellular space] | several | - | g.2555.peg.669 or g.2555.peg.1804 or g.2555.peg.1337 or g.2555.peg.94 | -
ARSENBabc: arsenobetaine transport in via ABC system | Arsenobetaine [extracellular space] + ATP [cytosol] + H2O [cytosol] -> ADP [cytosol] + Arsenobetaine [cytosol] + H+ [cytosol] + phosphate [cytosol] | several | - | 568816.8.peg.1033 | -
ARSENBt2: arsenobetaine transport in via proton symport | Arsenobetaine [extracellular space] + H+ [extracellular space] <-> Arsenobetaine [cytosol] + H+ [cytosol] | several | - | g.2555.peg.1012 | -
ASNt2r: L-asparagine reversible transport via proton symport | L-asparagine [extracellular space] + H+ [extracellular space] <-> L-asparagine [cytosol] + H+ [cytosol] | several | - | - | -
ASPabc: L-aspartate transport via ABC system | L-aspartate [extracellular space] + ATP [cytosol] + H2O [cytosol] -> ADP [cytosol] + L-aspartate [cytosol] + H+ [cytosol] + phosphate [cytosol] | several | 3.6.3.21 | 568816.8.peg.1699 | -
ASPt2r: L-aspartate reversible transport via proton symport | L-aspartate [extracellular space] + H+ [extracellular space] <-> L-aspartate [cytosol] + H+ [cytosol] | several | - | - | -
BTNabc: Biotin transport via ABC system | ATP [cytosol] + Biotin [extracellular space] + H2O [cytosol] -> ADP [cytosol] + Biotin [cytosol] + H+ [cytosol] + phosphate [cytosol] | several | - | g.2555.peg.1664 or g.2555.peg.329 or g.2555.peg.1205 or g.2555.peg.1824 | -
BUTSO3abc: butanesulfonate transport via ABC system | ATP [cytosol] + butanesulfonate [extracellular space] + H2O [cytosol] -> ADP [cytosol] + butanesulfonate [cytosol] + H+ [cytosol] + phosphate [cytosol] | several | - | g.2555.peg.1656 and g.2555.peg.1509 and g.2555.peg.1624 | -
BUTt2r: Butyrate Transport via Proton Symport, Reversible | Butyrate [extracellular space] + H+ [extracellular space] <-> Butyrate [cytosol] + H+ [cytosol] | several | - | - | -
CA2abc: calcium transport via ABC system | ATP [cytosol] + calcium(2+) [extracellular space] + H2O [cytosol] -> ADP [cytosol] + calcium(2+) [cytosol] + H+ [cytosol] + phosphate [cytosol] | several | 3.6.3, 3.6.3.8 | - | -
CAt4i: Calcium transport via proton antiport, irreversible | calcium(2+) [extracellular space] + H+ [cytosol] -> calcium(2+) [cytosol] + H+ [extracellular space] | several | - | unknown gene | -
CBL1abc: Cob(1)alamin transport via ABC system | ATP [cytosol] + Cob(I)alamin [extracellular space] + H2O [cytosol] -> ADP [cytosol] + Cob(I)alamin [cytosol] + H+ [cytosol] + phosphate [cytosol] | several | 3.6.3.33 | unknown genes and g.2555.peg.336 | -
CBL2abc: Cob(II)alamin transport via ABC system | ATP [cytosol] + Cob(II)alamin [extracellular space] + H2O [cytosol] -> ADP [cytosol] + Cob(II)alamin [cytosol] + H+ [cytosol] + phosphate [cytosol] | several | - | g.2555.peg.336 and unknown genes | -
CD2abc1: cadmium transport out via ABC system | ATP [cytosol] + Cadmium [cytosol] + H2O [cytosol] -> ADP [cytosol] + Cadmium [extracellular space] + H+ [cytosol] + phosphate [cytosol] | several | 3.6.3.3, 3.6.3.46 | g.2555.peg.243 or g.2555.peg.1113 or g.2555.peg.1623 | -
CGLYabc: L-cysteinylglycine transport via ABC system | ATP [cytosol] + L-cysteinylglycine [extracellular space] + H2O [cytosol] -> ADP [cytosol] + L-cysteinylglycine [cytosol] + H+ [cytosol] + phosphate [cytosol] | several | - | - | -
CGLYt3_2_: Cys-Gly Transport in via Proton Symport | L-cysteinylglycine [extracellular space] + 2 H+ [extracellular space] -> L-cysteinylglycine [cytosol] + 2 H+ [cytosol] | several | - | - | -
CIT_Mgt: citrate-Mg transport in via proton symport | Citrate-Mg [extracellular space] + H+ [extracellular space] -> Citrate-Mg [cytosol] + H+ [cytosol] | several | - | 568816.8.peg.568 or 568816.8.peg.123 | -
CO2t: CO2 Transporter via Diffusion | CO2 [extracellular space] <-> CO2 [cytosol] | several | - | unknown gene | -
CRO4t3: chromate transport out via proton antiport | chromate [cytosol] + H+ [extracellular space] <-> chromate [extracellular space] + H+ [cytosol] | several | - | g.2555.peg.1176 | -
CSNt2: cytosine transport in via proton symport | cytosine [extracellular space] + H+ [extracellular space] -> cytosine [cytosol] + H+ [cytosol] | several | - | - | -
CTBTabc: Crotono-betaine ABC transport | ATP [cytosol] + crotonobetaine [extracellular space] + H2O [cytosol] -> ADP [cytosol] + crotonobetaine [cytosol] + H+ [cytosol] + phosphate [cytosol] | several | - | 568816.8.peg.1033 | -
CYSt2r: L-cysteine reversible transport via proton symport | L-cysteine [extracellular space] + H+ [extracellular space] <-> L-cysteine [cytosol] + H+ [cytosol] | several | - | - | -
CYTDt2r: Cytidine Transport in via Proton Symport, Reversible | Cytidine [extracellular space] + H+ [extracellular space] <-> Cytidine [cytosol] + H+ [cytosol] | several | - | - | -
DADNt2r: deoxyadenosine transport in via proton symport reversible | 2-deoxyadenosine [extracellular space] + H+ [extracellular space] <-> 2-deoxyadenosine [cytosol] + H+ [cytosol] | several | - | - | -
DAPabc: M-diaminopimelic acid ABC transport | meso-2,6-Diaminoheptanedioate [extracellular space] + ATP [cytosol] + H2O [cytosol] -> meso-2,6-Diaminoheptanedioate [cytosol] + ADP [cytosol] + H+ [cytosol] + phosphate [cytosol] | several | - | unknown gene | -
DCYTt2r: deoxycytidine transport in via proton symport reversible | Deoxycytidine [extracellular space] + H+ [extracellular space] <-> Deoxycytidine [cytosol] + H+ [cytosol] | several | - | - | -
DDCAt: Fatty acid (dodecanoate) transport via facilitated irreversible diffusion | laurate [extracellular space] <-> laurate [cytosol] | several | - | - | -
DGSNt2r: Deoxyguanosine transport via proton symport reversible | Deoxyguanosine [extracellular space] + H+ [extracellular space] <-> Deoxyguanosine [cytosol] + H+ [cytosol] | several | - | - | -
DPCOAti: dpcoa[c] transporter | Dephospho-CoA [extracellular space] + 2 H+ [extracellular space] -> Dephospho-CoA [cytosol] + 2 H+ [cytosol] | several | - | - | -
DTMPt: dtmp[c] transport in/out via proton symport | dTMP [extracellular space] + H+ [extracellular space] <-> dTMP [cytosol] + H+ [cytosol] | several | - | - | -
D_LACt2: D-Lactate Transport via Proton Symport | H+ [extracellular space] + D-lactate [extracellular space] <-> H+ [cytosol] + D-lactate [cytosol] | several | - | - | -
MALLACDt: Na+ lactate / malate H+ antiporter | H+ [cytosol] + D-lactate [extracellular space] + L-malate [cytosol] + Sodium [extracellular space] <-> H+ [extracellular space] + D-lactate [cytosol] + L-malate [extracellular space] + Sodium [cytosol] | several | - | 568816.8.peg.1072 | -
L_LACNa1t: malate-H+/na1[c]-lactate antiporter | 2 H+ [extracellular space] + L-lactate [cytosol] + L-malate [extracellular space] + Sodium [cytosol] <-> 2 H+ [cytosol] + L-lactate [extracellular space] + L-malate [cytosol] + Sodium [extracellular space] | several | - | 568816.8.peg.1072 | -
MALNAt: na1[c]/malate symporter | L-malate [extracellular space] + Sodium [extracellular space] <-> L-malate [cytosol] + Sodium [cytosol] | several | - | g.2555.peg.1976 | -
MALt2: L malate transport in via proton symport | H+ [extracellular space] + L-malate [extracellular space] -> H+ [cytosol] + L-malate [cytosol] | several | - | g.2555.peg.1976 | -
ETHSO3abc: ethanesulfonate transport via ABC system | ATP [cytosol] + ethanesulfonate [extracellular space] + H2O [cytosol] -> ADP [cytosol] + ethanesulfonate [cytosol] + H+ [cytosol] + phosphate [cytosol] | several | - | g.2555.peg.1624 and g.2555.peg.1509 and g.2555.peg.1656 | -
ETOHt: Ethanol Reversible Transport | Ethanol [extracellular space] <-> Ethanol [cytosol] | several | - | - | -
FE2abc: iron (II) transport via ABC system | ATP [cytosol] + Fe2+ [extracellular space] + H2O [cytosol] -> ADP [cytosol] + Fe2+ [cytosol] + H+ [cytosol] + phosphate [cytosol] | several | - | g.2555.peg.902 or g.2555.peg.1827 | -
FE3abc: iron (III) transport via ABC system | ATP [cytosol] + Fe3+ [extracellular space] + H2O [cytosol] -> ADP [cytosol] + Fe3+ [cytosol] + H+ [cytosol] + phosphate [cytosol] | several | 3.6.3.30 | unknown gene | -
FOLt: Folate Transport via Proton Symport | Folate [extracellular space] + H+ [extracellular space] <-> Folate [cytosol] + H+ [cytosol] | several | - | - | -
FORt2r: formate transport in via proton symport | Formate [extracellular space] + H+ [extracellular space] <-> Formate [cytosol] + H+ [cytosol] | several | - | - | -
FRUpts: D-fructose transport via PEP:Pyr PTS | D-Fructose [extracellular space] + Phosphoenolpyruvate [cytosol] -> D-Fructose 1-phosphate [cytosol] + Pyruvate [cytosol] | several | - | g.2555.peg.550 and g.2555.peg.1062 and g.2555.peg.550 and g.2555.peg.550 and g.2555.peg.1723 | -
FUMt2r: fumarate reversible transport via symport | Fumarate [extracellular space] + H+ [extracellular space] <-> Fumarate [cytosol] + H+ [cytosol] | several | - | g.2555.peg.1608 | -
GALTpts: Galactitol transport via PEP:Pyr PTS | galactitol [extracellular space] + Phosphoenolpyruvate [cytosol] -> Galactitol 1-phosphate [cytosol] + Pyruvate [cytosol] | several | - | unknown genes and g.2555.peg.1723 and g.2555.peg.1062 and unknown gene | -
GAMpts: D-glucosamine transport via PEP:Pyr PTS | D-Glucosamine [extracellular space] + Phosphoenolpyruvate [cytosol] -> D-Glucosamine 6-phosphate [cytosol] + Pyruvate [cytosol] | several | - | g.2555.peg.1062 and g.2555.peg.1723 | -
GBBTNabc: gbbtn[c] ABC transport | ATP [cytosol] + gamma-butyrobetaine [extracellular space] + H2O [cytosol] -> ADP [cytosol] + gamma-butyrobetaine [cytosol] + H+ [cytosol] + phosphate [cytosol] | several | - | 568816.8.peg.1033 | -
GCALDt: Glycoaldehydye reversible transport | glycolaldehyde [extracellular space] <-> glycolaldehyde [cytosol] | several | - | - | -
GLCpts: D-glucose transport via PEP:Pyr PTS | D-glucose [extracellular space] + Phosphoenolpyruvate [cytosol] -> D-Glucose 6-phosphate [cytosol] + Pyruvate [cytosol] | several | - | unknown genes and g.2555.peg.1966) or (g.2555.peg.1966 and g.2555.peg.1062 and unknown genes and g.2555.peg.1723) | -
GLNabc: L-glutamine transport via ABC system | ATP [cytosol] + L-glutamine [extracellular space] + H2O [cytosol] -> ADP [cytosol] + L-glutamine [cytosol] + H+ [cytosol] + phosphate [cytosol] | several | 3.6.3.21 | g.2555.peg.1881 and (g.2555.peg.835 or g.2555.peg.804 or g.2555.peg.1769) and (g.2555.peg.1771 or g.2555.peg.1755 or g.2555.peg.1116 or g.2555.peg.852) | -
GLNt2r: L-glutamine reversible transport via proton symport | L-glutamine [extracellular space] + H+ [extracellular space] <-> L-glutamine [cytosol] + H+ [cytosol] | several | - | - | -
GLUTARt2r: Glutarate transport via proton symport, reversible | Glutarate [extracellular space] + H+ [extracellular space] <-> Glutarate [cytosol] + H+ [cytosol] | several | - | - | -
GLUabc: L-glutamate transport via ABC system | ATP [cytosol] + L-glutamate [extracellular space] + H2O [cytosol] -> ADP [cytosol] + L-glutamate [cytosol] + H+ [cytosol] + phosphate [cytosol] | several | 3.6.3.21 | 568816.8.peg.1699 | -
GLUt2r: L-glutamate transport via proton symport, reversible | L-glutamate [extracellular space] + H+ [extracellular space] <-> L-glutamate [cytosol] + H+ [cytosol] | several | - | g.2555.peg.1651 or g.2555.peg.84 or g.2555.peg.1606 or g.2555.peg.635 | -
GLYBabc: Glycine betaine transport via ABC system | ATP [cytosol] + glycine betaine [extracellular space] + H2O [cytosol] -> ADP [cytosol] + glycine betaine [cytosol] + H+ [cytosol] + phosphate [cytosol] | several | - | (568816.8.peg.1033) or 568816.8.peg.1033 | -
GLYBt2r: Glycine betaine transport via proton symport, reversible | glycine betaine [extracellular space] + H+ [extracellular space] <-> glycine betaine [cytosol] + H+ [cytosol] | several | - | g.2555.peg.1012 | -
GLYCt: Glycerol Transport via Channel | Glycerol [cytosol] <-> Glycerol [extracellular space] | several | - | - | -
GLYt4r: glycine reversible transport via sodium symport | Glycine [extracellular space] + Sodium [extracellular space] <-> Glycine [cytosol] + Sodium [cytosol] | several | - | 568816.8.peg.706 or 568816.8.peg.2426 | -
GUAt: Transport of Guanine | Guanine [extracellular space] <-> Guanine [cytosol] | several | - | - | -
GUAt2: guanine transport in via proton symport | Guanine [extracellular space] + H+ [extracellular space] -> Guanine [cytosol] + H+ [cytosol] | several | - | - | -
H2Ot: H2O Transport via Diffusion | H2O [extracellular space] <-> H2O [cytosol] | several | - | unknown gene | -
H2St: h2s transport (diffusion) | Hydrogen sulfide [extracellular space] <-> Hydrogen sulfide [cytosol] | several | - | - | -
H2td: hydrogen transport | Hydrogen [cytosol] <-> Hydrogen [extracellular space] | several | - | - | -
HDCAtr: Fatty Acid Transport via Diffusion | Hexadecanoate (n-C16:0) [extracellular space] <-> Hexadecanoate (n-C16:0) [cytosol] | several | - | - | -
HEMEti: Heme transport via ABC system | ATP [cytosol] + H2O [cytosol] + Protoheme [extracellular space] -> ADP [cytosol] + H+ [cytosol] + Protoheme [cytosol] + phosphate [cytosol] | several | 3.6.3.41 | unknown gene | -
HEXSabc: hexanesulfonate transport via ABC system | ATP [cytosol] + H2O [cytosol] + hexanesulfonate [extracellular space] -> ADP [cytosol] + H+ [cytosol] + hexanesulfonate [cytosol] + phosphate [cytosol] | several | - | g.2555.peg.1656 and g.2555.peg.1509 and g.2555.peg.1624 | -
HG2abc: Mercury (Hg+2) ABC transporter | ATP [cytosol] + H2O [cytosol] + Hg2+ [cytosol] -> ADP [cytosol] + H+ [cytosol] + Hg2+ [extracellular space] + phosphate [cytosol] | several | - | g.2555.peg.1623 or g.2555.peg.1113 or g.2555.peg.243 | -
HISt2r: L-histidine reversible transport via proton symport | H+ [extracellular space] + L-histidine [extracellular space] <-> H+ [cytosol] + L-histidine [cytosol] | several | - | - | -
ILEabc: L-isoleucine transport via ABC system | ATP [cytosol] + H2O [cytosol] + L-isoleucine [extracellular space] -> ADP [cytosol] + H+ [cytosol] + L-isoleucine [cytosol] + phosphate [cytosol] | several | - | g.2555.peg.1893 or g.2555.peg.279 or g.2555.peg.537 or g.2555.peg.796 or g.2555.peg.384 | -
ILEt2r: L-isoleucine reversible transport via proton symport | H+ [extracellular space] + L-isoleucine [extracellular space] <-> H+ [cytosol] + L-isoleucine [cytosol] | several | - | (g.2555.peg.627 or g.2555.peg.1891 or g.2555.peg.189) or g.2555.peg.446 | -
INSt: Transport of Inosine (Diffusion) | Inosine [extracellular space] <-> Inosine [cytosol] | several | - | - | -
ISETACabc: isethionate transport via ABC system | ATP [cytosol] + H2O [cytosol] + Isethionic acid [extracellular space] -> ADP [cytosol] + H+ [cytosol] + Isethionic acid [cytosol] + phosphate [cytosol] | several | - | g.2555.peg.1656 and g.2555.peg.1509 and g.2555.peg.1624 | -
LCYSTabc: L-cysteate transport via ABC system | L-cysteate(1-) [extracellular space] + ATP [cytosol] + H2O [cytosol] -> L-cysteate(1-) [cytosol] + ADP [cytosol] + H+ [cytosol] + phosphate [cytosol] | several | - | g.2555.peg.1624 and g.2555.peg.1509 and g.2555.peg.1656 | -
LEUabc: L-leucine transport via ABC system | ATP [cytosol] + H2O [cytosol] + L-leucine [extracellular space] -> ADP [cytosol] + H+ [cytosol] + L-leucine [cytosol] + phosphate [cytosol] | several | - | g.2555.peg.1893 or g.2555.peg.279 or g.2555.peg.537 or g.2555.peg.796 or g.2555.peg.384 | -
LEUt2r: L-leucine reversible transport via proton symport | H+ [extracellular space] + L-leucine [extracellular space] <-> H+ [cytosol] + L-leucine [cytosol] | several | - | (g.2555.peg.189 or g.2555.peg.1891 or g.2555.peg.627) or g.2555.peg.446 | -
LYSt2r: L-lysine reversible transport via proton symport | H+ [extracellular space] + L-lysine [extracellular space] <-> H+ [cytosol] + L-lysine [cytosol] | several | - | - | -
MALTpts: maltose transport via PEP:Pyr PTS | Maltose [extracellular space] + Phosphoenolpyruvate [cytosol] -> Maltose 6-phosphate [cytosol] + Pyruvate [cytosol] | several | - | unknown gene and g.2555.peg.1062 and unknown gene and g.2555.peg.1723 | -
MANpts: D-mannose transport via PEP:Pyr PTS | D-Mannose [extracellular space] + Phosphoenolpyruvate [cytosol] -> D-Mannose 6-phosphate [cytosol] + Pyruvate [cytosol] | several | - | unknown gene and g.2555.peg.1723 and unknown gene and g.2555.peg.1062 and unknown gene | -
METDabc: D-methionine transport via ABC system | ATP [cytosol] + H2O [cytosol] + D-Methionine [extracellular space] -> ADP [cytosol] + H+ [cytosol] + D-Methionine [cytosol] + phosphate [cytosol] | several | - | unknown gene and (g.2555.peg.1841 or g.2555.peg.938) and (g.2555.peg.202 or g.2555.peg.1724 or g.2555.peg.1700 or g.2555.peg.1291) | -
METSOX1abc: L-methionine S-oxide transport via ABC system | ATP [cytosol] + H2O [cytosol] + L-Methionine Sulfoxide [extracellular space] -> ADP [cytosol] + H+ [cytosol] + L-Methionine Sulfoxide [cytosol] + phosphate [cytosol] | several | - | unknown gene and (g.2555.peg.1700 or g.2555.peg.1291 or g.2555.peg.1724 or g.2555.peg.202) and (g.2555.peg.938 or g.2555.peg.1841) | -
METSOX2abc: L-methionine R-oxide transport via ABC system | ATP [cytosol] + H2O [cytosol] + L-methionine-R-sulfoxide [extracellular space] -> ADP [cytosol] + H+ [cytosol] + L-methionine-R-sulfoxide [cytosol] + phosphate [cytosol] | several | - | (g.2555.peg.1724 or g.2555.peg.202 or g.2555.peg.1291 or g.2555.peg.1700) and (g.2555.peg.938 or g.2555.peg.1841) and unknown gene | -
METabc: L-methionine transport via ABC system | ATP [cytosol] + H2O [cytosol] + L-methionine [extracellular space] -> ADP [cytosol] + H+ [cytosol] + L-methionine [cytosol] + phosphate [cytosol] | several | - | (g.2555.peg.938 or g.2555.peg.1841) and (g.2555.peg.1291 or g.2555.peg.1700 or g.2555.peg.1724 or g.2555.peg.202) and unknown gene | -
METt2r: L-methionine reversible transport via proton symport | H+ [extracellular space] + L-methionine [extracellular space] <-> H+ [cytosol] + L-methionine [cytosol] | several | - | - | -
MK7te: Menaquinone secretion (menaquinone 7) | Menaquinone 7 [extracellular space] -> Menaquinone 7 [cytosol] | several | - | - | -
MK8t: Menaquinone Secretion/ Uptake (Menaquinone 8) | Menaquinone 8 [cytosol] <-> Menaquinone 8 [extracellular space] | several | - | - | -
MNLpts: mannitol transport via PEP:Pyr PTS | D-Mannitol [extracellular space] + Phosphoenolpyruvate [cytosol] -> D-Mannitol 1-phosphate [cytosol] + Pyruvate [cytosol] | several | - | unknown genes and g.2555.peg.1062 and unknown gene and g.2555.peg.1723 | -
MNt2: manganese transport in via proton symport | H+ [extracellular space] + Mn2+ [extracellular space] -> H+ [cytosol] + Mn2+ [cytosol] | several | - | g.2555.peg.1901 or g.2555.peg.1814 or g.2555.peg.1973 | -
MOPSabc: MOPS transport via ABC system | ATP [cytosol] + H2O [cytosol] + 3-(n-Morpholino)Propanesulfonic Acid [extracellular space] -> ADP [cytosol] + H+ [cytosol] + 3-(n-Morpholino)Propanesulfonic Acid [cytosol] + phosphate [cytosol] | several | - | g.2555.peg.1624 and g.2555.peg.1509 and g.2555.peg.1656 | -
MSO3abc: methanesulfonate transport via ABC system (periplasm) | ATP [cytosol] + H2O [cytosol] + methanesulfonate [extracellular space] -> ADP [cytosol] + H+ [cytosol] + methanesulfonate [cytosol] + phosphate [cytosol] | several | - | g.2555.peg.1509 and g.2555.peg.1656 and g.2555.peg.1624 | -
NACt2r: Nicotinic acid transport by proton symport reversible | H+ [cytosol] + Nicotinate [cytosol] <-> H+ [extracellular space] + Nicotinate [extracellular space] | several | - | - | -
NAt3: sodium transport out via proton antiport | H+ [extracellular space] + Sodium [cytosol] -> H+ [cytosol] + Sodium [extracellular space] | several | - | g.2555.peg.1772 or (g.2555.peg.1772 and g.2555.peg.1306) | -
NH4tb: Transport of Ammonium ion | Ammonium [extracellular space] <-> Ammonium [cytosol] | several | - | - | -
NMNt7: NMN transport via NMN glycohydrolase | H2O [cytosol] + NMN [extracellular space] -> H+ [cytosol] + Nicotinamide [cytosol] + alpha-D-Ribose 5-phosphate [cytosol] | several | 3.2.2.14 | - | -
O2t: O2 Transport (Diffusion) | O2 [extracellular space] <-> O2 [cytosol] | several | - | unknown gene | -
OCDCAt2: Octadecanoate transport via proton symport | H+ [extracellular space] + octadecanoate (n-C18:0) [extracellular space] -> H+ [cytosol] + octadecanoate (n-C18:0) [cytosol] | several | - | unknown gene | -
OCDCAtr: Fatty Acid Transport via Diffusion | octadecanoate (n-C18:0) [extracellular space] <-> octadecanoate (n-C18:0) [cytosol] | several | - | - | -
PBt: Lead (Pb+2) ABC transporter | ATP [cytosol] + H2O [cytosol] + Lead [cytosol] -> ADP [cytosol] + H+ [cytosol] + Lead [extracellular space] + phosphate [cytosol] | several | - | g.2555.peg.1623 or g.2555.peg.1113 or g.2555.peg.243 | -
PHEt2r: L-phenylalanine reversible transport via proton symport | H+ [extracellular space] + L-phenylalanine [extracellular space] <-> H+ [cytosol] + L-phenylalanine [cytosol] | several | - | - | -
PIabc: phosphate transport via ABC system | ATP [cytosol] + H2O [cytosol] + phosphate [extracellular space] -> ADP [cytosol] + H+ [cytosol] + 2 phosphate [cytosol] | several | 3.6.3.27 | g.2555.peg.34 and g.2555.peg.629 and (g.2555.peg.182 or g.2555.peg.813) and g.2555.peg.509 | -
PIt7ir | 3 Sodium [extracellular space] + phosphate [extracellular space] -> 3 Sodium [cytosol] + phosphate [cytosol] | several | - | g.2555.peg.1161 | -
PNTOabc: Pantothenate transport via ECF transporter | ATP [cytosol] + H2O [cytosol] + (R)-Pantothenate [extracellular space] -> ADP [cytosol] + H+ [cytosol] + phosphate [cytosol] + (R)-Pantothenate [cytosol] | several | - | - | -
PPAt2: propionate transporter, irreversible | Propionate [cytosol] -> Propionate [extracellular space] | several | - | - | -
PROt4r: proline transporter | Sodium [extracellular space] + L-proline [extracellular space] <-> Sodium [cytosol] + L-proline [cytosol] | several | - | g.2555.peg.748 | -
PYDAMabc: Pyridoxamine transport via ECF transporter | ATP [cytosol] + H2O [cytosol] + Pyridoxamine [extracellular space] -> ADP [cytosol] + H+ [cytosol] + phosphate [cytosol] + Pyridoxamine [cytosol] | several | - | - | -
PYDXNabc: Pyridoxine transport via ECF transporter | ATP [cytosol] + H2O [cytosol] + Pyridoxine [extracellular space] -> ADP [cytosol] + H+ [cytosol] + phosphate [cytosol] + Pyridoxine [cytosol] | several | - | - | -
PYDXabc: Pyridoxal transport via ECF transporter | ATP [cytosol] + H2O [cytosol] + Pyridoxal [extracellular space] -> ADP [cytosol] + H+ [cytosol] + phosphate [cytosol] + Pyridoxal [cytosol] | several | - | - | -
PYDXtr: Transport of Pyridoxal | Pyridoxal [extracellular space] <-> Pyridoxal [cytosol] | several | - | - | -
Q8abc: Ubiquinone-8 uptake via ABC transporter | ATP [cytosol] + H2O [cytosol] + Ubiquinone-8 [extracellular space] -> ADP [cytosol] + H+ [cytosol] + phosphate [cytosol] + Ubiquinone-8 [cytosol] | several | - | - | -
RIBFLVt2r: riboflavin transport in via proton symport reversible | H+ [extracellular space] + Riboflavin [extracellular space] <-> H+ [cytosol] + Riboflavin [cytosol] | several | - | g.2555.peg.713 | -
SALCpts: salicin transport via PEP:Pyr PTS | Phosphoenolpyruvate [cytosol] + Salicin [extracellular space] -> Pyruvate [cytosol] + Salicin 6-phosphate [cytosol] | several | - | unknown genes and g.2555.peg.1723 and unknown gene and g.2555.peg.1062 | -
SBTpts: D sorbitol transport via PEPPyr PTS | Phosphoenolpyruvate [cytosol] + D-glucitol [extracellular space] -> Pyruvate [cytosol] + D-Sorbitol 6-phosphate [cytosol] | several | - | g.2555.peg.1723 and unknown genes and g.2555.peg.1062 and unknown gene | -
SERt2r: L-serine reversible transport via proton symport | H+ [extracellular space] + L-serine [extracellular space] <-> H+ [cytosol] + L-serine [cytosol] | several | - | - | -
SHEMEabc: Siroheme transport via ABC system | ATP [cytosol] + H2O [cytosol] + Siroheme [extracellular space] -> ADP [cytosol] + H+ [cytosol] + phosphate [cytosol] + Siroheme [cytosol] | several | - | - | -
SO4t2: sulfate transport in via proton symport | H+ [extracellular space] + sulfate [extracellular space] <-> H+ [cytosol] + sulfate [cytosol] | several | - | unknown gene | -
SPMDabc: spermidine transport via ABC system | ATP [cytosol] + H2O [cytosol] + Spermidine [extracellular space] -> ADP [cytosol] + H+ [cytosol] + phosphate [cytosol] + Spermidine [cytosol] | several | 3.6.3.31 | unknown gene | -
SUCCt2r: succinate transport via proton symport | H+ [extracellular space] + Succinate [extracellular space] <-> H+ [cytosol] + Succinate [cytosol] | several | - | - | -
SUCpts: sucrose transport via PEP:Pyr PTS | Phosphoenolpyruvate [cytosol] + Sucrose [extracellular space] -> Pyruvate [cytosol] + Sucrose 6-phosphate [cytosol] | several | - | g.2555.peg.1723 and g.2555.peg.1062 and unknown genes | -
SULFACabc: sulfoacetate transport via ABC system | ATP [cytosol] + H2O [cytosol] + sulfoacetate [extracellular space] -> ADP [cytosol] + H+ [cytosol] + phosphate [cytosol] + sulfoacetate [cytosol] | several | - | g.2555.peg.1656 and g.2555.peg.1509 and g.2555.peg.1624 | -
TAURabc: taurine transport via ABC system | ATP [cytosol] + H2O [cytosol] + Taurine [extracellular space] -> ADP [cytosol] + H+ [cytosol] + phosphate [cytosol] + Taurine [cytosol] | several | 3.6.3.36 | g.2555.peg.1624 and g.2555.peg.1656 and g.2555.peg.1509 | -
THMDt2r: Thymidine Transport in via Proton Symport Reversible | H+ [extracellular space] + Thymidine [extracellular space] <-> H+ [cytosol] + Thymidine [cytosol] | several | - | - | -
THMt3: Thiamine Transport in via Proton Antiport | H+ [cytosol] + Thiamin [extracellular space] <-> H+ [extracellular space] + Thiamin [cytosol] | several | - | unknown gene | -
TREpts: trehalose transport via PEP:Pyr PTS | Phosphoenolpyruvate [cytosol] + Trehalose [extracellular space] -> Pyruvate [cytosol] + alpha,alpha-Trehalose 6-phosphate [cytosol] | several | 2.7.1.69 | unknown gene and g.2555.peg.1723 and unknown gene and g.2555.peg.1062 | -
TRPt2r: L-tryptophan reversible transport via proton symport | H+ [extracellular space] + L-tryptophan [extracellular space] <-> H+ [cytosol] + L-tryptophan [cytosol] | several | - | 568816.8.peg.173 | -
TTDCAt2: Tetradecanoate transport via proton symport | H+ [extracellular space] + tetradecanoate (n-C14:0) [extracellular space] -> H+ [cytosol] + tetradecanoate (n-C14:0) [cytosol] | several | - | unknown gene | -
TTDCAtr: Tetradecanoate (Transport) | tetradecanoate (n-C14:0) [extracellular space] <-> tetradecanoate (n-C14:0) [cytosol] | several | - | - | -
TYRt2r: L-tyrosine reversible transport via proton symport | H+ [extracellular space] + L-tyrosine [extracellular space] <-> H+ [cytosol] + L-tyrosine [cytosol] | several | - | g.2555.peg.1379 | -
URAt2: uracil transport in via proton symport | H+ [extracellular space] + uracil [extracellular space] -> H+ [cytosol] + uracil [cytosol] | several | - | g.2555.peg.1118 | -
UREAt: Urea Transport via Facilitate Diffusion | Urea [extracellular space] <-> Urea [cytosol] | several | - | - | -
URIt2r: Uridine Transport in via Proton Symport Reversible | H+ [extracellular space] + Uridine [extracellular space] <-> H+ [cytosol] + Uridine [cytosol] | several | - | - | -
VALabc: L-valine transport via ABC system | ATP [cytosol] + H2O [cytosol] + L-valine [extracellular space] -> ADP [cytosol] + H+ [cytosol] + phosphate [cytosol] + L-valine [cytosol] | several | - | g.2555.peg.1893 or g.2555.peg.279 or g.2555.peg.537 or g.2555.peg.796 or g.2555.peg.384 | -
VALt2r: L-valine reversible transport via proton symport | H+ [extracellular space] + L-valine [extracellular space] <-> H+ [cytosol] + L-valine [cytosol] | several | - | (g.2555.peg.189 or g.2555.peg.1891 or g.2555.peg.627) or g.2555.peg.446 | -
XANt2: xanthine transport in via proton symport | H+ [extracellular space] + Xanthine [extracellular space] -> H+ [cytosol] + Xanthine [cytosol] | several | - | g.2555.peg.1728 | -
ZNabc: zinc transport via ABC system | ATP [cytosol] + H2O [cytosol] + Zinc [extracellular space] -> ADP [cytosol] + H+ [cytosol] + phosphate [cytosol] + Zinc [cytosol] | several | 3.6.3.5 | g.2555.peg.1429 and g.2555.peg.2066 and g.2555.peg.1298 | -
r1144: Major Facilitator (Mfs) Tcdb:2.A.18.6.3 | L-glutamate [extracellular space] + Sodium [extracellular space] -> L-glutamate [cytosol] + Sodium [cytosol] | several | - | - | -
r2137: Major Facilitator(MFS) TCDB:2.A.1.14.6 | Chloride [extracellular space] <-> Chloride [cytosol] | several | - | unknown gene | -
COBALTt5: cobalt transport in/out via permease (no H+) | Co2+ [cytosol] <-> Co2+ [extracellular space] | several | - | unknown gene | -
Coabc: Cobalt transport via ABC system | ATP [cytosol] + Co2+ [extracellular space] + H2O [cytosol] -> ADP [cytosol] + Co2+ [cytosol] + H+ [cytosol] + phosphate [cytosol] | several | - | - | -
Cuabc: Copper transport via ABC system | ATP [cytosol] + Cu2+ [extracellular space] + H2O [cytosol] -> ADP [cytosol] + Cu2+ [cytosol] + H+ [cytosol] + phosphate [cytosol] | several | 3.6.3.4 | g.2555.peg.243 or g.2555.peg.1623 or g.2555.peg.1113 | -
Cut1: Copper export via ATPase | ATP [cytosol] + Cu2+ [cytosol] + H2O [cytosol] -> ADP [cytosol] + Cu2+ [extracellular space] + H+ [cytosol] + phosphate [cytosol] | several | 3.6.3, 3.6.3.4 | g.2555.peg.243 or g.2555.peg.1623 or g.2555.peg.1113 | -
Kt1r: potassium transport via uniport reversible (facilitated diffusion) | potassium [extracellular space] <-> potassium [cytosol] | several | - | g.2555.peg.361 | -
Kt3: potassium proton antiporter irreversible | H+ [extracellular space] + potassium [cytosol] -> H+ [cytosol] + potassium [extracellular space] | several | - | (g.2555.peg.485 or g.2555.peg.1671) or (g.2555.peg.257 or g.2555.peg.1565) | -
MG2abc: magnesium transport via ABC system | ATP [cytosol] + H2O [cytosol] + magnesium [extracellular space] -> ADP [cytosol] + H+ [cytosol] + magnesium [cytosol] + phosphate [cytosol] | several | 3.6.3.2 | unknown gene | -
MGt5: magnesium transport in/out via permease (no H+) | magnesium [cytosol] <-> magnesium [extracellular space] | several | - | 563191.3.peg.1800 or 563191.3.peg.912 | -
PTRCabc: Putrescine-ABC transport | ATP [cytosol] + H2O [cytosol] + Putrescine [extracellular space] -> ADP [cytosol] + H+ [cytosol] + phosphate [cytosol] + Putrescine [cytosol] | several | 3.6.3.31 | (568816.8.peg.235 or 568816.8.peg.574) and 568816.8.peg.572 and 568816.8.peg.573 and 568816.8.peg.571 | -
PTRCtex2: putrescine excretion (cytosol to extracellular) | Putrescine [cytosol] -> Putrescine [extracellular space] | several | - | - | -